Lactobacillus frumenti DSM 13145 (Tjmoutinho/Lactobacillus), a genome-scale metabolic model of Limosilactobacillus frumenti DSM 13145: subsystems with one or two reactions
The model file names no subsystems; reactions are grouped by the subsystem or pathway that their identifiers have in BiGG, VMH, KEGG or MetaCyc, so a group may be only a fragment of its pathway.

Benzoate degradation
1. (S)-3-Hydroxybutanoyl-CoA:NADP+ oxidoreductase, EC 1.1.1.157
   NADP + (S)-3-Hydroxybutyryl-CoA <=> NADPH + H+ + Acetoacetyl-CoA  (cytosol)
   Genes: (1423746_._3_._peg_._1314 or 1423746_._3_._peg_._1315) or (1423746_._3_._peg_._1314 or 1423746_._3_._peg_._1315)
2. 4-Carboxymuconolactone carboxy-lyase, EC 4.1.1.44
   H+ + 4-Carboxymuconolactone => CO2 + 3-oxoadipate-enol-lactone  (cytosol)
   Genes: 1423746_._3_._peg_._849 or 1423746_._3_._peg_._850

Limonene and pinene degradation
1. trans-2-Methyl-5-isopropylhexa-2,5-dienal dehydrogenase, EC 1.2.1.-
   H2O + NAD + trans-2-Methyl-5-isopropylhexa-2,5-dienal <=> NADH + 2 H+ + trans-2-Methyl-5-isopropylhexa-2,5-dienoic acid  (cytosol)
   Genes: 1423746_._3_._peg_._924
2. cis-2-Methyl-5-isopropylhexa-2,5-dienal dehydrogenase, EC 1.2.1.-
   H2O + NAD + cis-2-Methyl-5-isopropylhexa-2,5-dienal <=> NADH + 2 H+ + cis-2-Methyl-5-isopropylhexa-2,5-dienoic acid  (cytosol)
   Genes: 1423746_._3_._peg_._924

Methane metabolism
1. ATP:D-fructose-6-phosphate 1-phosphotransferase, EC 2.7.1.11
   ATP + D-fructose-6-phosphate <=> ADP + H+ + D-fructose-1,6-bisphosphate  (cytosol)
   Genes: 1423746_._3_._peg_._1242 or 1423746_._3_._peg_._351

Citrate cycle (TCA cycle)
1. acetyl-CoA:oxaloacetate C-acetyltransferase [(pro-S)-carboxymethyl-forming, ADP-phosphorylating], EC 2.3.3.8
   ATP + CoA + Citrate <=> ADP + Phosphate + Acetyl-CoA + Oxaloacetate  (cytosol)
   Genes: 1423746_._3_._peg_._974
2. (S)-malate hydro-lyase (fumarate-forming), EC 4.2.1.2
   L-Malate <=> H2O + Fumarate  (cytosol)
   Genes: 1423746_._3_._peg_._319

(aminomethyl)phosphonate degradation
1. diphosphate phosphohydrolase, EC 3.6.1.1
   H2O + PPi => 2 Phosphate + H+  (cytosol)
   Genes: 1423746_._3_._peg_._835

Vitamin B6 metabolism
1. D-erythrose 4-phosphate:NAD+ oxidoreductase, EC 1.2.1.72
   H2O + NAD + D-Erythrose4-phosphate => NADH + 2 H+ + 4-Phosphoerythronate  (cytosol)
   Genes: 1423746_._3_._peg_._124
2. Pyridoxal 5-phosphate synthase
   L-Glutamine + Glyceraldehyde3-phosphate + D-Ribulose5-phosphate => 3 H2O + Phosphate + Pyridoxal phosphate + L-Glutamate + H+  (cytosol)

Phosphonate and phosphinate metabolism
1. CTP:ethanolamine-phosphate cytidylyltransferase, EC 2.7.7.14
   CTP + Ciliatine <=> PPi + H+ + CMPciliatine  (cytosol)
   Genes: 1423746_._3_._peg_._1181

Ascorbate and aldarate metabolism
1. galactarate hydro-lyase (5-dehydro-4-deoxy-D-glucarate-forming), EC 4.2.1.42
   D-Mucic acid => H2O + 5-Dehydro-4-deoxy-D-glucarate  (cytosol)
   Genes: 1423746_._3_._peg_._940
2. rxn07493, EC 2.7.7.-, 2.7.7.69
   Phosphate + H+ + GDP-L-galactose <=> GDP + L-Galactose 1-phosphate  (cytosol)
   Genes: 1423746_._3_._peg_._818

Taurine and hypotaurine metabolism
1. ATP:acetate phosphotransferase, EC 2.7.2.1, 2.7.2.15
   ATP + Acetate <=> ADP + Acetylphosphate  (cytosol)
   Genes: 1423746_._3_._peg_._1586
2. acetyl-CoA:phosphate acetyltransferase, EC 2.3.1.8
   Phosphate + Acetyl-CoA <=> CoA + Acetylphosphate  (cytosol)
   Genes: 1423746_._3_._peg_._136

Inositol phosphate metabolism
1. 1D-myo-Inositol 1-phosphate phosphohydrolase, EC 3.1.3.25
   H2O + Inositol 1-phosphate => Phosphate + L-Inositol  (cytosol)
   Genes: 1423746_._3_._peg_._702
2. 1D-myo-Inositol 4-phosphate phosphohydrolase, EC 3.1.3.25
   H2O + Inositol 4-phosphate => Phosphate + L-Inositol  (cytosol)
   Genes: 1423746_._3_._peg_._702

pyruvate fermentation to opines
1. N-(D-1-carboxyethyl)-beta-alanine:NAD+ oxidoreductase (beta-alanine-forming), EC 1.5.1.26
   H2O + NAD + beta-Alanopine <=> NADH + Pyruvate + H+ + beta-Alanine  (cytosol)
   Genes: 1423746_._3_._peg_._821

Phenylalanine metabolism
1. acetaldehyde:NAD+ oxidoreductase (CoA-acetylating), EC 1.2.1.10
   NAD + CoA + Acetaldehyde <=> NADH + Acetyl-CoA + H+  (cytosol)
   Genes: 1423746_._3_._peg_._69
2. (S)-3-hydroxyacyl-CoA:NAD+ oxidoreductase, EC 1.1.1.157, 1.1.1.35
   NAD + 4 H+ + (3S)-3-Hydroxyadipyl-CoA <=> NADH + 3-Oxoadipyl-CoA  (cytosol)
   Genes: (1423746_._3_._peg_._1314 or 1423746_._3_._peg_._1315 or 1423746_._3_._peg_._865) or (1423746_._3_._peg_._1314 or 1423746_._3_._peg_._1315 or 1423746_._3_._peg_._865)

L-proline biosynthesis II (from arginine)
1. L-Citrulline N5-carbamoyldihydrolase, EC 3.5.1.20
   H2O + 2 H+ + Citrulline <=> CO2 + NH3 + Ornithine  (cytosol)
   Genes: 1423746_._3_._peg_._226 or 1423746_._3_._peg_._782

Steroid biosynthesis
1. rxn07312, EC 2.1.1.41
   S-Adenosyl-L-methionine + Cycloartenol <=> S-Adenosyl-homocysteine + H+ + 24-Methylenecycloartanol  (cytosol)
   Genes: 1423746_._3_._peg_._820
2. S-Adenosyl-L-methionine:zymosterol C-methyltransferase, EC 2.1.1.41
   S-Adenosyl-L-methionine + Zymosterol <=> S-Adenosyl-homocysteine + H+ + Fecosterol  (cytosol)
   Genes: 1423746_._3_._peg_._820

fructan biosynthesis
1. sucrose:sucrose 1'-beta-D-fructosyltransferase, EC 2.4.1.99
   2 Sucrose <=> D-Glucose + 1F-beta-D-Fructosylsucrose  (cytosol)
   Genes: 1423746_._3_._peg_._1296 or 1423746_._3_._peg_._22

citrate lyase activation
1. ATP:3'-dephospho-CoA 5-triphosphoribosyltransferase, EC 2.4.2.52, 2.7.8.25
   ATP + Dephospho-CoA <=> Adenine + 2'-(5''-triphosphoribosyl)-3'-dephospho-CoA  (cytosol)
   Genes: 1423746_._3_._peg_._1678

Clavulanic acid biosynthesis
1. rxn03762, EC 2.5.1.66
   L-Arginine + Glyceraldehyde3-phosphate <=> Phosphate + H+ + L-N2-(2-Carboxyethyl)arginine  (cytosol)
   Genes: 1423746_._3_._peg_._1551 or 1423746_._3_._peg_._1664

acetyl-CoA fermentation to butanoate II
1. (S)-3-Hydroxybutanoyl-CoA:NADP+ oxidoreductase, EC 1.1.1.157, 1.1.1.36
   NADP + 3-Hydroxybutanoyl-CoA <=> NADPH + 2 H+ + Acetoacetyl-CoA  (cytosol)
   Genes: 1423746_._3_._peg_._1314 or 1423746_._3_._peg_._1315

Synthesis and degradation of ketone bodies
1. acetyl-CoA:acetoacetyl-CoA C-acetyltransferase (thioester-hydrolysing, carboxymethyl-forming), EC 2.3.3.10, 4.1.3.5
   H2O + Acetyl-CoA + Acetoacetyl-CoA => CoA + H+ + HMG-CoA  (cytosol)
   Genes: 1423746_._3_._peg_._734

Ether lipid metabolism
1. rxn07261, EC 2.7.8.1
   CMP + 2 H+ + Plasmenylethanolamine <=> CDPethanolamine + 1-Alkenyl-2-acylglycerol  (cytosol)
   Genes: 1423746_._3_._peg_._1467
2. CDPethanolamine:1-alkyl-2-acylglycerol ethanolaminephosphotransferase, EC 2.7.8.1
   CDPethanolamine + 1-Alkyl-2-acylglycerol <=> CMP + 2 H+ + 1-Alkyl-2-acylglycerophosphoethanolamine  (cytosol)
   Genes: 1423746_._3_._peg_._1467

Lipoic acid metabolism
1. ATP:lipoate adenylyltransferase, EC 2.7.7.63
   ATP + Lipoate <=> PPi + Lipoyl-AMP  (cytosol)
   Genes: 1423746_._3_._peg_._1415 or 1423746_._3_._peg_._40 or 1423746_._3_._peg_._430

succinoglycan biosynthesis
1. UDP galactose:undecaprenyl-phosphate galactose phosphotransferase, EC 2.7.8.6
   UDP-galactose + Undecaprenylphosphate <=> UMP + alpha-D-Galactosyl-diphosphoundecaprenol  (cytosol)
   Genes: 1423746_._3_._peg_._1334

Selenocompound metabolism
1. selenophosphate:L-seryl-tRNASec selenium transferase, EC 2.9.1.1
   H+ + Selenophosphate + L-Seryl-tRNA(Sec) <=> Phosphate + L-Selenocysteinyl-tRNA(Sec)  (cytosol)
   Genes: 1423746_._3_._peg_._131

Polycyclic aromatic hydrocarbon degradation
1. rxn03921, EC 1.2.1.-
   H2O + NAD + 1-Hydroxy-2-naphthaldehyde <=> NADH + 2 H+ + 1-Hydroxy-2-naphthoate  (cytosol)
   Genes: 1423746_._3_._peg_._924
2. 2-formylbenzoate:NAD+ oxidoreductase, EC 1.2.1.78
   H2O + NAD + o-Formylbenzoic acid <=> NADH + 2 H+ + Phthalate  (cytosol)
   Genes: 1423746_._3_._peg_._924

Lysine degradation
1. 6-Amino-2-oxohexanoate cyclation
   2-Oxo-6-aminocaproate => H2O + H+ + delta1-Piperideine-2-carboxylate  (cytosol)
2. N2-(D-1-carboxylethyl)-L-lysine:NADP+ oxidoreductase (L-lysine-forming), EC 1.5.1.16
   H2O + NADP + Lysopine <=> NADPH + Pyruvate + L-Lysine + H+  (cytosol)
   Genes: 1423746_._3_._peg_._202

Chloroalkane and chloroalkene degradation
1. trans-3-Chloro-2-propene-1-ol:NAD+ oxidoreductase, EC 1.1.1.1
   NAD + trans-3-Chloro-2-propene-1-ol <=> NADH + H+ + 3-Chloroallyl aldehyde  (cytosol)
   Genes: 1423746_._3_._peg_._1021 or 1423746_._3_._peg_._290 or 1423746_._3_._peg_._317 or 1423746_._3_._peg_._353 or 1423746_._3_._peg_._608 or 1423746_._3_._peg_._69
2. cis-3-Chloro-2-propene-1-ol:NAD+ oxidoreductase, EC 1.1.1.1
   NAD + cis-3-Chloro-2-propene-1-ol <=> NADH + H+ + cis-3-Chloroallyl aldehyde  (cytosol)
   Genes: 1423746_._3_._peg_._1021 or 1423746_._3_._peg_._290 or 1423746_._3_._peg_._317 or 1423746_._3_._peg_._353 or 1423746_._3_._peg_._608 or 1423746_._3_._peg_._69

Flavone and flavonol biosynthesis
1. S-Adenosyl-L-methionine:5,7,4'-trihydroxyflavone 4'-O-methyltransferase, EC 2.1.1.75
   S-Adenosyl-L-methionine + Apigenin <=> S-Adenosyl-homocysteine + H+ + Acacetin  (cytosol)
   Genes: 1423746_._3_._peg_._668

rubber biosynthesis
1. Farnesyl diphosphate:Isopentenyl diphosphate farnesyl cistransferase, EC 2.5.1.-
   Isopentenyldiphosphate + Farnesyldiphosphate => PPi + H+ + trans,trans,cis-Geranylgeranyl diphosphate  (cytosol)
   Genes: 1423746_._3_._peg_._745

beta-Alanine metabolism
1. beta-alanyl-CoA ammonia-lyase (acryloyl-CoA-forming), EC 4.3.1.6
   beta-Alanyl-CoA <=> NH3 + Acrylyl-CoA  (cytosol)
   Genes: 1423746_._3_._peg_._784

Nitrogen metabolism
1. nitrite:NADP+ oxidoreductase, EC 1.7.1.2, 1.7.1.3
   H2O + NADP + Nitrite <=> NADPH + H+ + Nitrate  (cytosol)
   Genes: 1423746_._3_._peg_._634

sophoraflavanone G biosynthesis
1. dimethylallyl-diphosphate:leachianone-G 2''-dimethylallyltransferase, EC 2.5.1.71
   DMAPP + Leachianone G <=> PPi + H+ + Sophoraflavanone G  (cytosol)
   Genes: 1423746_._3_._peg_._1149

heterolactic fermentation
1. rxn11040, EC 1.1.1.343, 1.1.1.44
   NAD + 6-Phospho-D-gluconate <=> NADH + CO2 + D-Ribulose5-phosphate  (cytosol)
   Genes: 1423746_._3_._peg_._1615 or 1423746_._3_._peg_._457

Tryptophan metabolism
1. rxn03366, EC 1.2.1.-
   H2O + NADP + 5-(2'-Formylethyl)-4,6-dihydroxypicolinate <=> NADPH + 2 H+ + 5-(2'-Carboxyethyl)-4,6-dihydroxypicolinate  (cytosol)
   Genes: 1423746_._3_._peg_._924
2. rxn03365, EC 1.2.1.-
   H2O + NAD + 5-(2'-Formylethyl)-4,6-dihydroxypicolinate <=> NADH + 2 H+ + 5-(2'-Carboxyethyl)-4,6-dihydroxypicolinate  (cytosol)
   Genes: 1423746_._3_._peg_._924

ATP biosynthesis
1. F(1)-ATPase, EC 3.6.3.14, 7.1.2.2
   ADP [cytosol] + Phosphate [cytosol] + 4 H+ [extracellular] <=> H2O [cytosol] + ATP [cytosol] + 3 H+ [cytosol]
   Genes: 1423746_._3_._peg_._1667 and 1423746_._3_._peg_._1668 and 1423746_._3_._peg_._1669

Carbon fixation in photosynthetic organisms
1. D-fructose-6-phosphate D-erythrose-4-phosphate-lyase (adding phosphate; acetyl-phosphate-forming), EC 4.1.2.22
   Phosphate + D-fructose-6-phosphate => H2O + Acetylphosphate + D-Erythrose4-phosphate  (cytosol)
   Genes: 1423746_._3_._peg_._435

D-Alanine metabolism
1. alanine racemase, EC 5.1.1.1
   L-Alanine <=> D-Alanine  (cytosol)
   Genes: 1423746_._3_._peg_._1567 or 1423746_._3_._peg_._20
2. D-AlanineD-Alanine ligase (ADP-forming), EC 6.3.2.4
   ATP + 2 D-Alanine => ADP + Phosphate + H+ + Ala-Ala  (cytosol)

Lipopolysaccharide biosynthesis
1. CTP:3-deoxy-D-manno-octulosonate cytidylyltransferase, EC 2.7.7.38
   CTP + KDO => PPi + H+ + CMP-KDO  (cytosol)
   Genes: 1423746_._3_._peg_._746

superpathway of methylglyoxal degradation
1. D-lactate dehydrogenase, EC 1.1.-.-, 1.1.2.4, 1.1.5.-
   D-Lactate + Ubiquinone-8 => Pyruvate + Ubiquinol-8  (cytosol)
   Genes: 1423746_._3_._peg_._265

aerobic respiration I (cytochrome c)
1. dihydronicotinamide adenine dinucleotide-coenzyme Q reductase, EC 1.6.5.2, 1.6.5.3, 1.6.5.9
   NADH + H+ + Ubiquinone-8 => NAD + Ubiquinol-8  (cytosol)
   Genes: 1423746_._3_._peg_._1638

Toluene degradation
1. (3S)-3-Hydroxyacyl-CoA:NAD+ oxidoreductase, EC 1.1.1.35
   NAD + (Hydroxymethylphenyl)succinyl-CoA <=> NADH + H+ + Benzoylsuccinyl-CoA  (cytosol)
   Genes: 1423746_._3_._peg_._1314 or 1423746_._3_._peg_._1315 or 1423746_._3_._peg_._865

Carotenoid biosynthesis
1. violaxanthin-neoxanthin isomerase (epoxide-opening), EC 5.3.99.9
   Violaxanthin <=> Neoxanthin  (cytosol)
   Genes: 1423746_._3_._peg_._28 or 1423746_._3_._peg_._687
2. violaxanthin-neoxanthin isomerase (epoxide-opening), EC 5.3.99.9
   9'-cis-Neoxanthin <=> 9-cis-Violaxanthin  (cytosol)
   Genes: 1423746_._3_._peg_._28 or 1423746_._3_._peg_._687

Cyanoamino acid metabolism
1. (Z)-phenylacetaldehyde-oxime hydro-lyase, EC 4.99.1.7
   (Z)-Phenylacetaldehyde oxime <=> H2O + Benzyl cyanide  (cytosol)
   Genes: 1423746_._3_._peg_._1567

Metabolism of xenobiotics by cytochrome P450
1. Trichloroethanol:NAD+ oxidoreductase, EC 1.1.1.1
   NADH + H+ + Chloral hydrate <=> H2O + NAD + Trichloroethanol  (cytosol)
   Genes: 1423746_._3_._peg_._1021 or 1423746_._3_._peg_._290 or 1423746_._3_._peg_._317 or 1423746_._3_._peg_._353 or 1423746_._3_._peg_._608 or 1423746_._3_._peg_._69

Glycosphingolipid biosynthesis - ganglio series
1. CMP-N-acetylneuraminate:alpha-N-acetylneuraminyl-2,3-beta-D-galactoside alpha-2,8-N-acetylneuraminyltransferase, EC 2.4.99.8
   CMP-N-acetylneuraminate + GM3 <=> CMP + H+ + GD3  (cytosol)
   Genes: 1423746_._3_._peg_._1066

Zeatin biosynthesis
1. 2-Isopentenyl-diphosphate:ATP delta2-isopentenyltransferase, EC 2.5.1.-, 2.5.1.112
   ATP + DMAPP <=> PPi + H+ + Isopentenyl-ATP  (cytosol)
   Genes: 1423746_._3_._peg_._1212
2. 2-Isopentenyl-diphosphate:ADP delta2-isopentenyltransferase, EC 2.5.1.-, 2.5.1.112
   ADP + DMAPP <=> PPi + H+ + Isopentenyl-ADP  (cytosol)
   Genes: 1423746_._3_._peg_._1212

L-lysine biosynthesis V
1. rxn04658, EC 1.2.1.-
   NADPH + H+ + N2-Acetyl-L-aminoadipyl-delta-phosphate => NADP + Phosphate + N2-Acetyl-L-aminoadipate semialdehyde  (cytosol)
   Genes: 1423746_._3_._peg_._924

Sesquiterpenoid and triterpenoid biosynthesis
1. (2E,6E)-farnesyl-diphosphate lyase [(3E,6E)-alpha-farnesene-forming], EC 4.2.3.46
   Farnesyldiphosphate <=> PPi + H+ + alpha-Farnesene  (cytosol)
   Genes: 1423746_._3_._peg_._1399

Drug metabolism - other enzymes
1. 5-fluorouridine monophosphate:diphosphate phospho-alpha-D-ribosyl-transferase, EC 2.4.2.10
   PRPP + 5-FU <=> PPi + 5-Fluorouridine monophosphate  (cytosol)
   Genes: 1423746_._3_._peg_._682
2. 5'-deoxy-5-fluorocytidine aminohydrolase, EC 3.5.4.5
   H2O + H+ + 5'-Deoxy-5-fluorocytidine <=> NH3 + Doxifluridine  (cytosol)
   Genes: 1423746_._3_._peg_._1069

C5-Branched dibasic acid metabolism
1. methyloxaloacetate carboxy-lyase (2-oxobutanoate-forming), EC 4.1.1.3
   CO2 + 2-Oxobutyrate <=> H+ + Methyloxaloacetate  (cytosol)
   Genes: 1423746_._3_._peg_._980

Tyrosine metabolism
1. 3,4-Dihydroxyphenylethyleneglycol:NAD+ oxidoreductase, EC 1.1.1.1
   NAD + 3,4-Dihydroxyphenylethyleneglycol <=> NADH + H+ + 3,4-Dihydroxymandelaldehyde  (cytosol)
   Genes: 1423746_._3_._peg_._1021 or 1423746_._3_._peg_._290 or 1423746_._3_._peg_._317 or 1423746_._3_._peg_._353 or 1423746_._3_._peg_._608 or 1423746_._3_._peg_._69

sedoheptulose bisphosphate bypass
1. ATP:Sedoheptulose 7-phosphate 1-phosphotransferase, EC 2.7.1.11
   ATP + Sedoheptulose7-phosphate <=> ADP + H+ + Sedoheptulose 1,7-bisphosphate  (cytosol)
   Genes: 1423746_._3_._peg_._1242 or 1423746_._3_._peg_._351

pentose phosphate pathway (oxidative branch) I
1. D-glucose-6-phosphate:NADP+ 1-oxidoreductase, EC 1.1.1.363, 1.1.1.49
   NADP + D-glucose-6-phosphate <=> NADPH + H+ + 6-phospho-D-glucono-1-5-lactone  (cytosol)
   Genes: 1423746_._3_._peg_._456

2'-deoxymugineic acid phytosiderophore biosynthesis
1. S-adenosyl-L-methionine:S-adenosyl-L-methionine 3-amino-3-carboxypropyltransferase, EC 2.5.1.43
   3 S-Adenosyl-L-methionine <=> 4 H+ + 3 5-Methylthioadenosine + Nicotianamine  (cytosol)
   Genes: 1423746_._3_._peg_._282

enterobacterial common antigen biosynthesis
1. UDP-N-acetyl-D-glucosamine:undecaprenyl-phosphate N-acetyl-D-glucosamine phosphotransferase, EC 2.7.8.33
   UDP-N-acetylglucosamine + Undecaprenylphosphate => UMP + Undecaprenyl diphospho N-acetyl-glucosamine  (cytosol)

L-leucine degradation I
1. 4-methyl-2-oxopentanoate:NAD+ oxidoreductase (CoA-mehtylpropanoylating), EC 1.2.1.25
   NAD + CoA + 4MOP => NADH + CO2 + Isovaleryl-CoA  (cytosol)

Sulfur metabolism
1. L-homocysteine hydrogen-sulfide-lyase (deaminating; 2-oxobutanoate-forming), EC 4.4.1.2
   H2O + Homocysteine => NH3 + H+ + 2-Oxobutyrate + H2S  (cytosol)

L-isoleucine degradation I
1. (S)-3-methyl-2-oxopentanoate:NAD+ 2-oxidoreductase (CoA-methylbutanoylating), EC 1.2.1.-, 1.2.1.25
   NAD + CoA + 3MOP => NADH + CO2 + 2-Methylbutyryl-CoA  (cytosol)

poly(ribitol phosphate) wall teichoic acid biosynthesis I (B. subtilis)
1. UDP-N-acetyl-D-mannosamine:N-acetyl-beta-D-glucosaminyldiphosphoundecaprenol beta-1,4-N-acetylmannosaminyltransferase, EC 2.4.1.187
   UDP-N-acetyl-D-mannosamine + Undecaprenyl diphospho N-acetyl-glucosamine => UDP + N-Acetyl-beta-D-mannosaminyl-1,4-N-acetyl-D- glucosaminyldiphosphoundecaprenol  (cytosol)